One subsystem of Model Exported from COBRA Toolbox (emilpaulitz/PCM), a genome-scale metabolic model of an organism or community that the file does not name: 5 reactions and 3 genes.

- H2O, water + Epoxypheophorbide a <-> Red chlorophyll catabolite in the chloroplast. R11228 (EC 1.14.15.17), spontaneous (no gene).
- 2 Oxidized ferredoxin + Primary fluorescent chlorophyll catabolite <-> 2 H+, proton + 2 Reduced ferredoxin + Red chlorophyll catabolite in the chloroplast. primary fluorescent chlorophyll catabolite:ferredoxin oxidoreductase (EC 1.3.7.12), encoded by At4g37000.
- O2, oxygen + 2 H+, proton + 2 Reduced ferredoxin + Pheophorbide a -> 2 Oxidized ferredoxin + Red chlorophyll catabolite in the chloroplast. pheophorbide-a,ferredoxin:oxygen oxidoreductase (biladiene-forming) (EC 1.14.15.17), encoded by At3g44880. Imported from aragem model, gpr from Uniprot
- 4 H+, proton + Chlorophyllide a <-> Magnesium_cation + Pheophorbide a in the chloroplast. chlorophyllide magnesium-lyase (pheophorbide-forming) (EC 4.99.1.10), encoded by At4g11910.
- Primary fluorescent chlorophyll catabolite [chloroplast] -> Primary fluorescent chlorophyll catabolite [cytosol]. Transport of primary fluorescent chlorophyll catabolite to rest of the cell, no gene assigned.

Subsystem: chlorophyll degradation